superpathway of chorismate metabolism in an organism or community that the file does not name
Subsystem of bin27.mdl (vicru93/Community-scale-metabolic-modelling-in-AD), a genome-scale metabolic model of an organism or community that the file does not name. It holds 4 reactions and 5 genes.
The model file names no subsystems; reactions are grouped by the subsystem or pathway that their identifiers have in BiGG, VMH, KEGG or MetaCyc, so a group may be only a fragment of its pathway.

1. 1,4-dihydroxy-2-naphthoate octaprenyltransferase (rxn08333_c0), EC 2.5.1.74
   1-4-Dihydroxy-2-naphthoate + Farnesylfarnesylgeraniol => CO2 + PPi + 2-Demethylmenaquinol 8  (cytosol)
   Genes: bin27.fa_assembly.RAST.CDS.178_mRNA and bin27.fa_assembly.RAST.CDS.178 and bin27.fa_assembly.RAST.CDS.1447 and bin27.fa_assembly.RAST.CDS.1447_mRNA
   Rhea 30100; MetaNetX MNXR97408

2. GTP 7,8-8,9-dihydrolase (rxn00299_c0), EC 3.5.4.16
   H2O + GTP => Formate + H+ + 7,8-Dihydroneopterin 3'-triphosphate  (cytosol)
   Genes: bin27.fa_assembly.RAST.CDS.1704
   Rhea 17476; KEGG R00424; MetaNetX MNXR100453

3. 5-demethylubiquinone-8 methyltransferase (rxn08353_c0), EC 2.1.1.64
   2-Octaprenyl-3-methyl-5-hydroxy-6-methoxy-1,4-benzoquinol + S-Adenosyl-L-methionine => S-Adenosyl-homocysteine + H+ + Ubiquinol-8  (cytosol)
   MetaNetX MNXR97527

4. 2-Octaprenyl-6-methoxy-benzoquinol methylase (rxn09039_c0), EC 2.1.1.201
   S-Adenosyl-L-methionine + 2-Octaprenyl-6-methoxy-1,4-benzoquinol => S-Adenosyl-homocysteine + H+ + 2-Octaprenyl3-methyl-6-methoxy- 1,4-benzoquinol  (cytosol)
   MetaNetX MNXR115030